# Pinene, camphor and geraniol degradation - Massilia sp. YMA4
KEGG pathway masy00907
Organism: Massilia sp. YMA4 (Prokaryotes > Bacteria > Betaproteobacteria > Massilia)
The steps and any description are KEGG's general ones. This genome's genes are matched to them by orthology.
Class: Metabolism > Metabolism of terpenoids and polyketides

Reactions
* 3-Hydroxy-3-(4-methylpent-3-en-1-yl)glutaryl-CoA => 7-Methyl-3-oxo-6-octenoyl-CoA. 3-Hydroxy-3-(4-methylpent-3-en-1-yl)glutaryl-CoA <=> 7-Methyl-3-oxo-6-octenoyl-CoA + Acetate (R08090, EC 4.1.3.4). Catalysed by hydroxymethylglutaryl-CoA lyase: DPH57_20635.
* 7-Methyl-3-oxo-6-octenoyl-CoA => 5-Methylhex-4-enoyl-CoA. 7-Methyl-3-oxo-6-octenoyl-CoA + CoA <=> 5-Methylhex-4-enoyl-CoA + Acetyl-CoA (R08091, EC 2.3.1.16). Catalysed by acetyl-CoA acyltransferase: DPH57_06705, DPH57_23450, DPH57_24670.
* 5-Methyl-3-oxo-4-hexenoyl-CoA => 3-Methylcrotonyl-CoA. 5-Methyl-3-oxo-4-hexenoyl-CoA + CoA <=> 3-Methylcrotonyl-CoA + Acetyl-CoA (R08095, EC 2.3.1.16). Catalysed by acetyl-CoA acyltransferase: DPH57_06705, DPH57_23450, DPH57_24670.
